Spermidine Biosynthesis and Metabolism (SMP0502300)

Organism: Desulfovibrio piger ATCC 29098
Category: Metabolite Pathway / Metabolic
Propagated by homology from SMP0002097

Description:
Spermidine metabolism starts with S-adenosyl-L-methionine reacting with a hydrogen ion through a adenosylmethionine decarboxylase resulting in the release of a carbon dioxide and a S-adenosyl 3-(methylthio)propylamine. The later compound in turn reacts with putrescine resulting in the release of a hydrogen ion, a spermidine and a S-methyl-5'-thioadenosine. S-methyl-5'-thioadenosine in turn reacts with a water molecule through a 5-methylthioadenosine nucleosidase resulting in the release of a adenine and a S-methyl-5-thio-D-ribose which in in turn is released into the environment.